Carbon metabolism - Paenarthrobacter ilicis
KEGG pathway pil01200
Organism: Paenarthrobacter ilicis (Prokaryotes > Bacteria > Actinomycetota > Paenarthrobacter)
Derived from the reference map by orthology, which does not show that the pathway is active here.
Only part of this genome's gene assignments is listed here.
Class: Pathway map

Pentose phosphate pathway, oxidative phase, glucose-6P => ribulose-5P (module M00006, partly present):
1) beta-D-Glucose 6-phosphate => D-Glucono-1,5-lactone 6-phosphate. beta-D-Glucose 6-phosphate + NADP+ <=> D-Glucono-1,5-lactone 6-phosphate + NADPH + H+ (R02736, EC 1.1.1.363, 1.1.1.49). Catalysed by glucose-6-phosphate 1-dehydrogenase: zwf (GMCHHGAN_001858). Alternatively: beta-D-Glucose 6-phosphate + NAD+ <=> D-Glucono-1,5-lactone 6-phosphate + NADH + H+ (R10907, EC 1.1.1.363). Catalysed by glucose-6-phosphate 1-dehydrogenase: zwf.
2) D-Glucono-1,5-lactone 6-phosphate => 6-Phospho-D-gluconate. Reaction R02035.
3) 6-Phospho-D-gluconate => D-Ribulose 5-phosphate. 6-Phospho-D-gluconate + NADP+ <=> D-Ribulose 5-phosphate + CO2 + NADPH + H+ (R01528, EC 1.1.1.44). Catalysed by 6-phosphogluconate dehydrogenase: gnd (GMCHHGAN_000003). Alternatively: 6-Phospho-D-gluconate + NAD+ <=> D-Ribulose 5-phosphate + CO2 + NADH + H+ (R10221, EC 1.1.1.343). Catalysed by 6-phosphogluconate dehydrogenase: gnd.

Further reactions:
- Succinate <=> Succinyl-CoA. ATP + Succinate + CoA <=> ADP + Orthophosphate + Succinyl-CoA (R00405, EC 6.2.1.5). Catalysed by succinyl-CoA synthetase alpha subunit: sucD (GMCHHGAN_000908); succinyl-CoA synthetase beta subunit: sucC (GMCHHGAN_000907).
- 3-Phospho-D-glyceroyl phosphate <=> D-Glyceraldehyde 3-phosphate. D-Glyceraldehyde 3-phosphate + Orthophosphate + NAD+ <=> 3-Phospho-D-glyceroyl phosphate + NADH + H+ (R01061, EC 1.2.1.12). Catalysed by glyceraldehyde 3-phosphate dehydrogenase (phosphorylating): gap (GMCHHGAN_001851).
- D-Glyceraldehyde 3-phosphate <=> Glycerone phosphate (R01015, EC 5.3.1.1). Catalysed by triosephosphate isomerase (TIM): tpiA (GMCHHGAN_001853).
- D-Fructose 1,6-bisphosphate => D-Fructose 6-phosphate. D-Fructose 1,6-bisphosphate + H2O <=> D-Fructose 6-phosphate + Orthophosphate (R00762, EC 3.1.3.11). Catalysed by fructose-1,6-bisphosphatase II: glpX (GMCHHGAN_001116).
- Pyruvate => Oxaloacetate. ATP + Pyruvate + HCO3- <=> ADP + Orthophosphate + Oxaloacetate (R00344, EC 6.4.1.1). Catalysed by pyruvate carboxylase: GMCHHGAN_001468.
- alpha-D-Glucose => alpha-D-Glucose 6-phosphate. Polyphosphate + alpha-D-Glucose <=> Polyphosphate + alpha-D-Glucose 6-phosphate (R02189, EC 2.7.1.63). Catalysed by polyphosphate glucokinase: ppgK (GMCHHGAN_001510).
- Phosphoenolpyruvate => Pyruvate. ATP + Pyruvate <=> ADP + Phosphoenolpyruvate (R00200, EC 2.7.1.40). Catalysed by pyruvate kinase: pyk (GMCHHGAN_001663).
- Glycine => Ammonia. Glycine + Tetrahydrofolate + NAD+ <=> 5,10-Methylenetetrahydrofolate + Ammonia + CO2 + NADH + H+ (R01221, EC 1.4.1.27). Catalysed by dihydrolipoyl dehydrogenase: lpdA (GMCHHGAN_001576).
- Dihydrolipoylprotein => Lipoylprotein. Dihydrolipoylprotein + NAD+ <=> Lipoylprotein + NADH + H+ (R03815, EC 1.8.1.4). Catalysed by dihydrolipoyl dehydrogenase: lpdA.
- 3-Phosphonooxypyruvate => O-Phospho-L-serine. O-Phospho-L-serine + 2-Oxoglutarate <=> 3-Phosphonooxypyruvate + L-Glutamate (R04173, EC 2.6.1.52). Catalysed by phosphoserine aminotransferase: serC (GMCHHGAN_000879).
- L-Serine => O-Acetyl-L-serine. L-Serine + Acetyl-CoA <=> O-Acetyl-L-serine + CoA (R00586, EC 2.3.1.30). Catalysed by serine O-acetyltransferase: epsC (GMCHHGAN_002153).
- Isocitrate => Glyoxylate. Isocitrate <=> Succinate + Glyoxylate (R00479, EC 4.1.3.1). Catalysed by isocitrate/methylisocitrate lyase: aceA (GMCHHGAN_000611).
- Pyruvate => Acetyl-CoA. Pyruvate + CoA + NAD+ <=> Acetyl-CoA + CO2 + NADH + H+ (R00209, EC 1.2.1.104). Catalysed by dihydrolipoyl dehydrogenase: lpdA.
- 2-Oxoglutarate => Succinyl-CoA. 2-Oxoglutarate + CoA + NAD+ <=> Succinyl-CoA + CO2 + NADH + H+ (R08549, EC 1.2.1.105). Catalysed by dihydrolipoyl dehydrogenase: lpdA.
- Formaldehyde => Formate. Formaldehyde + NAD+ + H2O <=> Formate + NADH + H+ (R00604, EC 1.2.1.46). Catalysed by glutathione-independent formaldehyde dehydrogenase: fdhA (GMCHHGAN_000424).

Other genes on the map:
- prpB (GMCHHGAN_001445): methylisocitrate lyase [K03417; EC 4.1.3.30]
